DNA replication - Mucilaginibacter sp. 21P
KEGG pathway mug03030
Organism: Mucilaginibacter sp. 21P (Prokaryotes > Bacteria > Bacteroidota > Mucilaginibacter)
The steps and any description are KEGG's general ones. This genome's genes are matched to them by orthology.
Only part of this genome's gene assignments is listed here.
Class: Genetic Information Processing > Replication and repair

[Genes]
ligA (INP83_08790): DNA ligase (NAD+) [K01972; EC 6.5.1.2]
dnaB (INP83_15945): replicative DNA helicase [K02314; EC 5.6.2.3]
polA (INP83_02810): DNA polymerase I [K02335; EC 2.7.7.7]
dnaN (INP83_09370): DNA polymerase III subunit beta [K02338; EC 2.7.7.7]
rnhA (INP83_16155): ribonuclease HI [K03469; EC 3.1.26.4]
